# Microbial metabolism in diverse environments - Methylobacterium aquaticum (part 1 of 3)
KEGG pathway maqu01120
Organism: Methylobacterium aquaticum (Prokaryotes > Bacteria > Alphaproteobacteria > Methylobacterium)
The steps and any description are KEGG's general ones. This genome's genes are matched to them by orthology.
Class: Pathway map

Pentose phosphate pathway (Pentose phosphate cycle) (module M00004, complete in this genome):
1. beta-D-Glucose 6-phosphate <=> D-Glucono-1,5-lactone 6-phosphate. beta-D-Glucose 6-phosphate + NADP+ <=> D-Glucono-1,5-lactone 6-phosphate + NADPH + H+ (R02736, EC 1.1.1.363, 1.1.1.49). Catalysed by glucose-6-phosphate 1-dehydrogenase: zwf (Maq22A_c01995), zwf (Maq22A_c05950), zwf (Maq22A_c10120). Alternatively: beta-D-Glucose 6-phosphate + NAD+ <=> D-Glucono-1,5-lactone 6-phosphate + NADH + H+ (R10907, EC 1.1.1.363). Catalysed by glucose-6-phosphate 1-dehydrogenase: zwf.
2. D-Glucono-1,5-lactone 6-phosphate <=> 6-Phospho-D-gluconate. D-Glucono-1,5-lactone 6-phosphate + H2O <=> 6-Phospho-D-gluconate (R02035, EC 3.1.1.31). Catalysed by 6-phosphogluconolactonase: nagB (Maq22A_c10125).
3. 6-Phospho-D-gluconate <=> D-Ribulose 5-phosphate. 6-Phospho-D-gluconate + NADP+ <=> D-Ribulose 5-phosphate + CO2 + NADPH + H+ (R01528, EC 1.1.1.44). Catalysed by 6-phosphogluconate dehydrogenase: gnd (Maq22A_c10115). Alternatively: 6-Phospho-D-gluconate + NAD+ <=> D-Ribulose 5-phosphate + CO2 + NADH + H+ (R10221, EC 1.1.1.343). Catalysed by 6-phosphogluconate dehydrogenase: gnd.
4. D-Ribulose 5-phosphate <=> D-Xylulose 5-phosphate (R01529, EC 5.1.3.1). Catalysed by ribulose-phosphate 3-epimerase: rpe (Maq22A_c09670).
5. From the product of step 3: D-Ribulose 5-phosphate <=> D-Ribose 5-phosphate. D-Ribose 5-phosphate <=> D-Ribulose 5-phosphate (R01056, EC 5.3.1.6). Catalysed by ribose 5-phosphate isomerase A: rpiA (Maq22A_c03845).
6. D-Ribose 5-phosphate + D-Xylulose 5-phosphate <=> Sedoheptulose 7-phosphate + D-Glyceraldehyde 3-phosphate. Sedoheptulose 7-phosphate + D-Glyceraldehyde 3-phosphate <=> D-Ribose 5-phosphate + D-Xylulose 5-phosphate (R01641, EC 2.2.1.1). Catalysed by transketolase: tktA (Maq22A_1p33120), Maq22A_1p33925, Maq22A_1p33930, tktA (Maq22A_c03200), Maq22A_c16690, Maq22A_c16695.
7. Sedoheptulose 7-phosphate + D-Glyceraldehyde 3-phosphate <=> D-Erythrose 4-phosphate + D-Fructose 6-phosphate (R08575, EC 2.2.1.2). Catalysed by transaldolase / glucose-6-phosphate isomerase: mipB (Maq22A_c10110).
8. D-Erythrose 4-phosphate + D-Xylulose 5-phosphate <=> D-Fructose 6-phosphate + D-Glyceraldehyde 3-phosphate. D-Fructose 6-phosphate + D-Glyceraldehyde 3-phosphate <=> D-Erythrose 4-phosphate + D-Xylulose 5-phosphate (R01067, EC 2.2.1.1). Catalysed by transketolase: tktA, Maq22A_1p33925, Maq22A_1p33930, Maq22A_c16690, Maq22A_c16695.
9. D-Fructose 6-phosphate <=> alpha-D-Glucose 6-phosphate. alpha-D-Glucose 6-phosphate <=> D-Fructose 6-phosphate (R13199, EC 5.3.1.9). Catalysed by transaldolase / glucose-6-phosphate isomerase: mipB.
10. alpha-D-Glucose 6-phosphate <=> beta-D-Glucose 6-phosphate (R02739, EC 5.3.1.9). Catalysed by transaldolase / glucose-6-phosphate isomerase: mipB.

Formaldehyde assimilation, serine pathway (module M00346, complete in this genome):
1. Glycine <=> L-Serine. 5,10-Methylenetetrahydrofolate + Glycine + H2O <=> Tetrahydrofolate + L-Serine (R00945, EC 2.1.2.1). Catalysed by glycine hydroxymethyltransferase: glyA (Maq22A_c24915), glyA (Maq22A_c27530).
2. L-Serine <=> Hydroxypyruvate. L-Serine + Glyoxylate <=> Hydroxypyruvate + Glycine (R00588, EC 2.6.1.45). Catalysed by alanine-glyoxylate transaminase / serine-glyoxylate transaminase / serine-pyruvate transaminase: sga (Maq22A_c19285).
3. Hydroxypyruvate <=> D-Glycerate. D-Glycerate + NAD+ <=> Hydroxypyruvate + NADH + H+ (R01388, EC 1.1.1.26, 1.1.1.29, 1.1.1.81). Catalysed by glyoxylate reductase: ldhA (Maq22A_c08680); glycerate dehydrogenase: hprA (Maq22A_c19280); glyoxylate/hydroxypyruvate reductase: serA (Maq22A_c08055), serA (Maq22A_c08150), serA (Maq22A_c16245).
4. D-Glycerate <=> 2-Phospho-D-glycerate. D-Glycerate + ATP <=> 2-Phospho-D-glycerate + ADP (R08572, EC 2.7.1.165). Catalysed by glycerate 2-kinase: gck (Maq22A_c06910).
5. 2-Phospho-D-glycerate <=> Phosphoenolpyruvate. 2-Phospho-D-glycerate <=> Phosphoenolpyruvate + H2O (R00658, EC 4.2.1.11). Catalysed by enolase 1/2/3: eno (Maq22A_c17025).
6. Phosphoenolpyruvate <=> Oxaloacetate. Orthophosphate + Oxaloacetate <=> H2O + Phosphoenolpyruvate + CO2 (R00345, EC 4.1.1.31). Catalysed by phosphoenolpyruvate carboxylase: Maq22A_c00515, ppc (Maq22A_c19255).
7. Oxaloacetate <=> (S)-Malate. (S)-Malate + NAD+ <=> Oxaloacetate + NADH + H+ (R00342, EC 1.1.1.37). Catalysed by malate dehydrogenase: mdh (Maq22A_c11320).
8. (S)-Malate <=> L-Malyl-CoA. ATP + (S)-Malate + CoA <=> ADP + Orthophosphate + L-Malyl-CoA (R01256, EC 6.2.1.9). Catalysed by malate-CoA ligase subunit alpha: mtkB (Maq22A_c19260); malate-CoA ligase subunit beta: mtkA (Maq22A_c19265).
9. L-Malyl-CoA <=> Glyoxylate. L-Malyl-CoA <=> Acetyl-CoA + Glyoxylate (R00473, EC 4.1.3.24). Catalysed by malyl-CoA/(S)-citramalyl-CoA lyase: citE (Maq22A_c18385), mcl (Maq22A_c19250).
10. Glyoxylate <=> Glycine. Reaction R00588 (sga), as in step 2 of module M00346.

Assimilatory sulfate reduction, sulfate => H2S (module M00176, complete in this genome):
1. Sulfate <=> Adenylyl sulfate. ATP + Sulfate <=> Diphosphate + Adenylyl sulfate (R00529, EC 2.7.7.4). Catalysed by sulfate adenylyltransferase subunit 1: cysN (Maq22A_c18930); sulfate adenylyltransferase subunit 2: cysH (Maq22A_c18935).
2. Adenylyl sulfate <=> 3'-Phosphoadenylyl sulfate. ATP + Adenylyl sulfate <=> ADP + 3'-Phosphoadenylyl sulfate (R00509, EC 2.7.1.25). Catalysed by adenylylsulfate kinase: cysC (Maq22A_c22610).
3. 3'-Phosphoadenylyl sulfate <=> Sulfite. Thioredoxin + 3'-Phosphoadenylyl sulfate <=> Thioredoxin disulfide + Sulfite + Adenosine 3',5'-bisphosphate (R02021, EC 1.8.4.8). Catalysed by phosphoadenosine phosphosulfate reductase: cysH (Maq22A_c18940).
4. Sulfite <=> Hydrogen sulfide. Hydrogen sulfide + 3 NADP+ + 3 H2O <=> Sulfite + 3 NADPH + 3 H+ (R00858, EC 1.8.1.2). Catalysed by sulfite reductase (NADPH) flavoprotein alpha-component: cysJ (Maq22A_c03275), cysJ (Maq22A_c18950); sulfite reductase (NADPH) hemoprotein beta-component: cysI (Maq22A_c18955).

Assimilatory nitrate reduction, nitrate => ammonia (module M00531, complete in this genome):
1. Nitrate <=> Nitrite. Nitrite + Acceptor + H2O <=> Nitrate + Reduced acceptor (R00798, EC 1.7.99.-). Catalysed by assimilatory nitrate reductase catalytic subunit: bisC (Maq22A_c03280).
2. Nitrite <=> Ammonia. Ammonia + 2 H2O + 6 Oxidized ferredoxin <=> Nitrite + 6 Reduced ferredoxin + 6 H+ (R00790, EC 1.7.7.1). Catalysed by ferredoxin-nitrite reductase: cysI (Maq22A_c03270). Alternatively: Ammonia + 3 NAD+ + 2 H2O <=> Nitrite + 3 NADH + 3 H+ (R00787, EC 1.7.1.4). Catalysed by nitrite reductase [NAD(P)H] large subunit: nirB (Maq22A_c03265). Alternatively: Ammonia + 3 NADP+ + 2 H2O <=> Nitrite + 3 NADPH + 3 H+ (R00789, EC 1.7.1.4). Catalysed by nitrite reductase [NAD(P)H] large subunit: nirB.

CAM (Crassulacean acid metabolism), light (module M00169, complete in this genome):
1. (S)-Malate <=> Pyruvate + CO2. (S)-Malate + NADP+ <=> Pyruvate + CO2 + NADPH + H+ (R00216, EC 1.1.1.40). Catalysed by malate dehydrogenase (oxaloacetate-decarboxylating)(NADP+): sfcA (Maq22A_1p30585), sfcA (Maq22A_1p31340), sfcA (Maq22A_c10655).
2. Pyruvate <=> Phosphoenolpyruvate. ATP + Pyruvate + Orthophosphate <=> AMP + Phosphoenolpyruvate + Diphosphate (R00206, EC 2.7.9.1). Catalysed by pyruvate, orthophosphate dikinase: ppsA (Maq22A_c02945).

Ethylmalonyl pathway (module M00373, partly present):
1. Acetyl-CoA <=> Acetoacetyl-CoA. 2 Acetyl-CoA <=> CoA + Acetoacetyl-CoA (R00238, EC 2.3.1.16, 2.3.1.9). Catalysed by acetyl-CoA C-acetyltransferase: paaJ (Maq22A_1p33100), paaJ (Maq22A_1p33710), paaJ (Maq22A_1p33720), phaA (Maq22A_1p37465), paaJ (Maq22A_2p41955), Maq22A_2p41970, paaJ (Maq22A_c09800), paaJ (Maq22A_c25550).
2. Acetoacetyl-CoA <=> (R)-3-Hydroxybutanoyl-CoA. (R)-3-Hydroxybutanoyl-CoA + NADP+ <=> Acetoacetyl-CoA + NADPH + H+ (R01977, EC 1.1.1.36). Catalysed by acetoacetyl-CoA reductase: phaB (Maq22A_1p37470).
3. (R)-3-Hydroxybutanoyl-CoA <=> Crotonoyl-CoA. (R)-3-Hydroxybutanoyl-CoA <=> Crotonoyl-CoA + H2O (R03027, EC 4.2.1.55). Catalysed by 3-hydroxybutyryl-CoA dehydratase: croR (Maq22A_c17200).
4. Crotonoyl-CoA <=> (2S)-Ethylmalonyl-CoA. (2S)-Ethylmalonyl-CoA + NADP+ <=> Crotonoyl-CoA + CO2 + NADPH + H+ (R09291, EC 1.3.1.85). Catalysed by crotonyl-CoA carboxylase/reductase: ccrA (Maq22A_1p32000).
5. (2S)-Ethylmalonyl-CoA <=> (2R)-Ethylmalonyl-CoA (R09979, EC 5.1.99.1). Catalysed by methylmalonyl-CoA/ethylmalonyl-CoA epimerase: gloA (Maq22A_c02915).
6. (2R)-Ethylmalonyl-CoA <=> (2S)-Methylsuccinyl-CoA (R09292, EC 5.4.99.63). Catalysed by ethylmalonyl-CoA mutase: meaA (Maq22A_1p32005).
7. (2S)-Methylsuccinyl-CoA <=> 2-Methylfumaryl-CoA. (2S)-Methylsuccinyl-CoA + Electron-transferring flavoprotein <=> 2-Methylfumaryl-CoA + Reduced electron-transferring flavoprotein (R09293, EC 1.3.8.12). Catalysed by (2S)-methylsuccinyl-CoA dehydrogenase: ibd2 (Maq22A_c07055).
8. 2-Methylfumaryl-CoA <=> L-erythro-3-Methylmalyl-CoA. L-erythro-3-Methylmalyl-CoA <=> 2-Methylfumaryl-CoA + H2O (R05076, EC 4.2.1.148). Catalysed by 2-methylfumaryl-CoA hydratase: meaC (Maq22A_c24130).
9. L-erythro-3-Methylmalyl-CoA <=> Propanoyl-CoA + Glyoxylate. Propanoyl-CoA + Glyoxylate <=> L-erythro-3-Methylmalyl-CoA (R00934, EC 4.1.3.24). Catalysed by malyl-CoA/(S)-citramalyl-CoA lyase: citE, mcl.
10. Glyoxylate <=> L-Malyl-CoA. Reaction R00473 (citE, mcl), as in step 9 of module M00346.
11. L-Malyl-CoA <=> (S)-Malate. Reaction R10612. No gene is listed for this step.
12. From the product of step 9: Propanoyl-CoA <=> (S)-Methylmalonyl-CoA. ATP + Propanoyl-CoA + HCO3- <=> ADP + Orthophosphate + (S)-Methylmalonyl-CoA (R01859, EC 6.4.1.3). Catalysed by propionyl-CoA carboxylase alpha subunit: pccA (Maq22A_c15525); propionyl-CoA carboxylase beta subunit: pccB (Maq22A_1p33770).
13. (S)-Methylmalonyl-CoA <=> (R)-Methylmalonyl-CoA. (R)-Methylmalonyl-CoA <=> (S)-Methylmalonyl-CoA (R02765, EC 5.1.99.1). Catalysed by methylmalonyl-CoA/ethylmalonyl-CoA epimerase: gloA.
14. (R)-Methylmalonyl-CoA <=> Succinyl-CoA (R00833, EC 5.4.99.2). Catalysed by methylmalonyl-CoA mutase: mcmB (Maq22A_c08405), mcmA (Maq22A_c24700).

3-Hydroxypropionate bi-cycle (module M00376, partly present):
1. Acetyl-CoA <=> Malonyl-CoA. ATP + Acetyl-CoA + HCO3- <=> ADP + Orthophosphate + Malonyl-CoA (R00742, EC 6.4.1.2). Catalysed by acetyl-CoA carboxylase, biotin carboxylase subunit: accC (Maq22A_2p41215), accC (Maq22A_c14860); acetyl-CoA carboxylase carboxyl transferase subunit alpha: accA (Maq22A_c24390); acetyl-CoA carboxylase carboxyl transferase subunit beta: accD (Maq22A_c24995); acetyl-CoA carboxylase biotin carboxyl carrier protein: accB (Maq22A_2p41205), accB (Maq22A_c14865).
2. Malonyl-CoA <=> 3-Oxopropanoate. Reaction R00740. No gene is listed for this step.
3. 3-Oxopropanoate <=> 3-Hydroxypropanoate. Reaction R09289. No gene is listed for this step.
4. 3-Hydroxypropanoate <=> 3-Hydroxypropionyl-CoA. Reaction R09286. No gene is listed for this step.
5. 3-Hydroxypropionyl-CoA <=> Propenoyl-CoA. 3-Hydroxypropionyl-CoA <=> Propenoyl-CoA + H2O (R03045, EC 4.2.1.17). Catalysed by enoyl-CoA hydratase: caiD (Maq22A_c08630); 3-hydroxyacyl-CoA dehydrogenase / enoyl-CoA hydratase / 3-hydroxybutyryl-CoA epimerase: fadB (Maq22A_c09810).
6. Propenoyl-CoA <=> Propanoyl-CoA. Propanoyl-CoA + NADP+ <=> Propenoyl-CoA + NADPH + H+ (R00919, EC 1.3.1.-). Catalysed by acrylyl-CoA reductase (NADPH): qor (Maq22A_c23810).
7. Propanoyl-CoA <=> (S)-Methylmalonyl-CoA. Reaction R01859 (pccA, pccB), as in step 12 of module M00373.
8. (S)-Methylmalonyl-CoA <=> (R)-Methylmalonyl-CoA. Reaction R02765 (gloA), as in step 13 of module M00373.
9. (R)-Methylmalonyl-CoA <=> Succinyl-CoA. Reaction R00833 (mcmB, mcmA), as in step 14 of module M00373.
10. Succinyl-CoA <=> Succinate. Reaction R00406. No gene is listed for this step.
11. Succinate <=> Fumarate. Quinone + Succinate <=> Hydroquinone + Fumarate (R02164, EC 1.3.5.1). Catalysed by succinate dehydrogenase flavoprotein subunit: sdhA (Maq22A_c24165); succinate dehydrogenase iron-sulfur subunit: sdhB (Maq22A_c24180); succinate dehydrogenase cytochrome b subunit: sdhC (Maq22A_c24155); succinate dehydrogenase membrane anchor subunit: sdhD (Maq22A_c24160).
12. Fumarate <=> (S)-Malate. (S)-Malate <=> Fumarate + H2O (R01082, EC 4.2.1.2). Catalysed by fumarate hydratase, class I: ttdA (Maq22A_c12695); fumarate hydratase, class II: fumC (Maq22A_1p37295), fumC (Maq22A_2p40740).
13. (S)-Malate <=> L-Malyl-CoA. Reaction R00406. No gene is listed for this step.
14. L-Malyl-CoA <=> Acetyl-CoA + Glyoxylate. Reaction R00473 (citE, mcl), as in step 9 of module M00346.
15. From the product of step 6: Propanoyl-CoA <=> L-erythro-3-Methylmalyl-CoA. Reaction R00934 (citE, mcl), as in step 9 of module M00373.
16. L-erythro-3-Methylmalyl-CoA <=> 2-Methylfumaryl-CoA. Reaction R05076 (meaC), as in step 8 of module M00373.
17. 2-Methylfumaryl-CoA <=> 3-Methylfumaryl-CoA. Reaction R09283. No gene is listed for this step.
18. 3-Methylfumaryl-CoA <=> (3S)-Citramalyl-CoA. 3-Methylfumaryl-CoA + H2O <=> (3S)-Citramalyl-CoA (R09282, EC 4.2.1.153). Catalysed by 3-methylfumaryl-CoA hydratase: Maq22A_c24950.
19. (3S)-Citramalyl-CoA <=> Acetyl-CoA + Pyruvate (R00237, EC 4.1.3.25). Catalysed by malyl-CoA/(S)-citramalyl-CoA lyase: citE, mcl.

Reductive pentose phosphate cycle (Calvin cycle) (module M00165, partly present):
1. CO2 + D-Ribulose 1,5-bisphosphate <=> 3-Phospho-D-glycerate. Reaction R00024. No gene is listed for this step.
2. 3-Phospho-D-glycerate <=> 3-Phospho-D-glyceroyl phosphate. ATP + 3-Phospho-D-glycerate <=> ADP + 3-Phospho-D-glyceroyl phosphate (R01512, EC 2.7.2.3). Catalysed by phosphoglycerate kinase: pgk (Maq22A_1p30995).
3. 3-Phospho-D-glyceroyl phosphate <=> D-Glyceraldehyde 3-phosphate. D-Glyceraldehyde 3-phosphate + Orthophosphate + NAD+ <=> 3-Phospho-D-glyceroyl phosphate + NADH + H+ (R01061, EC 1.2.1.12). Catalysed by glyceraldehyde 3-phosphate dehydrogenase (phosphorylating): gapA (Maq22A_1p30985).
4. D-Glyceraldehyde 3-phosphate <=> Glycerone phosphate (R01015, EC 5.3.1.1). Catalysed by triosephosphate isomerase (TIM): tpiA (Maq22A_c02335).
5. D-Glyceraldehyde 3-phosphate + Glycerone phosphate <=> D-Fructose 1,6-bisphosphate. D-Fructose 1,6-bisphosphate <=> Glycerone phosphate + D-Glyceraldehyde 3-phosphate (R01068, EC 4.1.2.13). Catalysed by fructose-bisphosphate aldolase, class II: fba (Maq22A_1p31000).
6. D-Fructose 1,6-bisphosphate <=> D-Fructose 6-phosphate. D-Fructose 1,6-bisphosphate + H2O <=> D-Fructose 6-phosphate + Orthophosphate (R00762, EC 3.1.3.11). Catalysed by fructose-1,6-bisphosphatase I: fbp (Maq22A_1p31960); fructose-1,6-bisphosphatase II / sedoheptulose-1,7-bisphosphatase: glpX (Maq22A_c14730).
7. D-Fructose 6-phosphate + D-Glyceraldehyde 3-phosphate <=> D-Erythrose 4-phosphate + D-Xylulose 5-phosphate. Reaction R01067 (tktA, Maq22A_1p33925, Maq22A_1p33930, Maq22A_c16690, Maq22A_c16695), as in step 8 of module M00004.
8. D-Erythrose 4-phosphate + Glycerone phosphate <=> Sedoheptulose 1,7-bisphosphate. Sedoheptulose 1,7-bisphosphate <=> Glycerone phosphate + D-Erythrose 4-phosphate (R01829, EC 4.1.2.13). Catalysed by fructose-bisphosphate aldolase, class II: fba.
9. From the product of step 7: D-Erythrose 4-phosphate + D-Fructose 6-phosphate <=> Sedoheptulose 7-phosphate + D-Glyceraldehyde 3-phosphate. Reaction R08575 (mipB), as in step 7 of module M00004.
10. From the product of step 8: Sedoheptulose 1,7-bisphosphate <=> Sedoheptulose 7-phosphate. Sedoheptulose 1,7-bisphosphate + H2O <=> Sedoheptulose 7-phosphate + Orthophosphate (R01845, EC 3.1.3.11, 3.1.3.37). Catalysed by fructose-1,6-bisphosphatase II / sedoheptulose-1,7-bisphosphatase: glpX.
11. Sedoheptulose 7-phosphate + D-Glyceraldehyde 3-phosphate <=> D-Ribose 5-phosphate + D-Xylulose 5-phosphate. Reaction R01641 (tktA, Maq22A_1p33925, Maq22A_1p33930, Maq22A_c16690, Maq22A_c16695), as in step 6 of module M00004.
12. D-Ribose 5-phosphate <=> D-Ribulose 5-phosphate. Reaction R01056 (rpiA), as in step 5 of module M00004.
13. From the product of step 11: D-Xylulose 5-phosphate <=> D-Ribulose 5-phosphate. Reaction R01529 (rpe), as in step 4 of module M00004.
14. D-Ribulose 5-phosphate <=> D-Ribulose 1,5-bisphosphate. ATP + D-Ribulose 5-phosphate <=> ADP + D-Ribulose 1,5-bisphosphate (R01523, EC 2.7.1.19). Catalysed by phosphoribulokinase: prkB (Maq22A_1p31955).

Reductive citrate cycle (Arnon-Buchanan cycle) (module M00173, partly present):
1. Acetyl-CoA <=> Pyruvate. Reaction R01196 or R10866. No gene is listed for this step.
2. Pyruvate <=> Phosphoenolpyruvate. Reaction R00206 (ppsA), as in step 2 of module M00169.
3. Phosphoenolpyruvate <=> Oxaloacetate. Reaction R00345 (Maq22A_c00515, ppc), as in step 6 of module M00346.
4. Oxaloacetate <=> (S)-Malate. Reaction R00342 (mdh), as in step 7 of module M00346.
5. (S)-Malate <=> Fumarate. Reaction R01082 (ttdA, fumC), as in step 12 of module M00376.
6. Fumarate <=> Succinate. Reaction R02164 (sdhA, sdhB, sdhC, sdhD), as in step 11 of module M00376.
7. Succinate <=> Succinyl-CoA. ATP + Succinate + CoA <=> ADP + Orthophosphate + Succinyl-CoA (R00405, EC 6.2.1.5). Catalysed by succinyl-CoA synthetase alpha subunit: sucD (Maq22A_c11310); succinyl-CoA synthetase beta subunit: sucC (Maq22A_c11315).
8. Succinyl-CoA <=> 2-Oxoglutarate. Reaction R01197. No gene is listed for this step.
9. 2-Oxoglutarate <=> Isocitrate. Isocitrate + NADP+ <=> 2-Oxoglutarate + CO2 + NADPH + H+ (R00267, EC 1.1.1.42). Catalysed by isocitrate dehydrogenase: icd (Maq22A_c12150).
10. Isocitrate <=> cis-Aconitate. Isocitrate <=> cis-Aconitate + H2O (R01900, EC 4.2.1.3). Catalysed by aconitate hydratase A / 2-methylisocitrate dehydratase: acnA (Maq22A_c15955).
11. cis-Aconitate <=> Citrate. Citrate <=> cis-Aconitate + H2O (R01325, EC 4.2.1.3). Catalysed by aconitate hydratase A / 2-methylisocitrate dehydratase: acnA.
12. Citrate <=> (3S)-Citryl-CoA. Reaction R01322. No gene is listed for this step.
13. (3S)-Citryl-CoA <=> Oxaloacetate + Acetyl-CoA. Reaction R00354. No gene is listed for this step.

Phenylacetate degradation, phenylaxetate => acetyl-CoA/succinyl-CoA (module M00878, partly present):
1. Phenylacetic acid <=> Phenylacetyl-CoA. ATP + Phenylacetic acid + CoA <=> AMP + Diphosphate + Phenylacetyl-CoA (R02539, EC 6.2.1.30). Catalysed by phenylacetate-CoA ligase: paaK (Maq22A_1p36200).
2. Phenylacetyl-CoA <=> 2-(1,2-Epoxy-1,2-dihydrophenyl)acetyl-CoA. Phenylacetyl-CoA + Oxygen + NADPH + H+ <=> 2-(1,2-Epoxy-1,2-dihydrophenyl)acetyl-CoA + H2O + NADP+ (R09838, EC 1.14.13.149). Catalysed by ring-1,2-phenylacetyl-CoA epoxidase subunit PaaA: Maq22A_c01610; ring-1,2-phenylacetyl-CoA epoxidase subunit PaaB: Maq22A_c01615; ring-1,2-phenylacetyl-CoA epoxidase subunit PaaC: Maq22A_c01620; ring-1,2-phenylacetyl-CoA epoxidase subunit PaaD: paaD (Maq22A_c01625); ring-1,2-phenylacetyl-CoA epoxidase subunit PaaE: hmp (Maq22A_c01630).
3. 2-(1,2-Epoxy-1,2-dihydrophenyl)acetyl-CoA <=> 2-Oxepin-2(3H)-ylideneacetyl-CoA (R09837, EC 5.3.3.18). Catalysed by 2-(1,2-epoxy-1,2-dihydrophenyl)acetyl-CoA isomerase: caiD (Maq22A_1p36215).
4. 2-Oxepin-2(3H)-ylideneacetyl-CoA <=> 3-Oxo-5,6-dehydrosuberyl-CoA semialdehyde. 2-Oxepin-2(3H)-ylideneacetyl-CoA + H2O <=> 3-Oxo-5,6-dehydrosuberyl-CoA semialdehyde (R09836, EC 3.3.2.12). Catalysed by oxepin-CoA hydrolase / 3-oxo-5,6-dehydrosuberyl-CoA semialdehyde dehydrogenase: putA (Maq22A_1p30580).
5. 3-Oxo-5,6-dehydrosuberyl-CoA semialdehyde <=> 3-Oxo-5,6-dehydrosuberyl-CoA. 3-Oxo-5,6-dehydrosuberyl-CoA semialdehyde + NADP+ + H2O <=> 3-Oxo-5,6-dehydrosuberyl-CoA + NADPH + H+ (R09820, EC 1.2.1.91). Catalysed by oxepin-CoA hydrolase / 3-oxo-5,6-dehydrosuberyl-CoA semialdehyde dehydrogenase: putA.
6. 3-Oxo-5,6-dehydrosuberyl-CoA <=> 5-Carboxy-2-pentenoyl-CoA. 3-Oxo-5,6-dehydrosuberyl-CoA + CoA <=> 5-Carboxy-2-pentenoyl-CoA + Acetyl-CoA (R09839, EC 2.3.1.223). Catalysed by 2-(1,2-epoxy-1,2-dihydrophenyl)acetyl-CoA isomerase: caiD.
7. 5-Carboxy-2-pentenoyl-CoA <=> (3S)-3-Hydroxyadipyl-CoA. 5-Carboxy-2-pentenoyl-CoA + H2O <=> (3S)-3-Hydroxyadipyl-CoA (R06942, EC 4.2.1.17). Catalysed by enoyl-CoA hydratase: caiD; 3-hydroxyacyl-CoA dehydrogenase / enoyl-CoA hydratase / 3-hydroxybutyryl-CoA epimerase: fadB.
8. (3S)-3-Hydroxyadipyl-CoA <=> 3-Oxoadipyl-CoA. (3S)-3-Hydroxyadipyl-CoA + NAD+ <=> 3-Oxoadipyl-CoA + NADH + H+ (R06941, EC 1.1.1.157, 1.1.1.35). Catalysed by 3-hydroxybutyryl-CoA dehydrogenase: fadB (Maq22A_c23835), fadB (Maq22A_c26000); 3-hydroxyacyl-CoA dehydrogenase / enoyl-CoA hydratase / 3-hydroxybutyryl-CoA epimerase: fadB.
9. 3-Oxoadipyl-CoA <=> Succinyl-CoA. Succinyl-CoA + Acetyl-CoA <=> CoA + 3-Oxoadipyl-CoA (R00829, EC 2.3.1.16, 2.3.1.174). Catalysed by acetyl-CoA acyltransferase: paaJ; 3-oxoadipyl-CoA thiolase: paaJ (Maq22A_c07750).

Methylcitrate cycle (module M00982, partly present):
1. Oxaloacetate + Propanoyl-CoA <=> 2-Methylcitrate. Reaction R00931. No gene is listed for this step.
2. 2-Methylcitrate <=> 2-Methyl-trans-aconitate. Reaction R11263. No gene is listed for this step.
3. 2-Methyl-trans-aconitate <=> (Z)-But-2-ene-1,2,3-tricarboxylate. Reaction R11264. No gene is listed for this step.
4. (Z)-But-2-ene-1,2,3-tricarboxylate <=> (2S,3R)-3-Hydroxybutane-1,2,3-tricarboxylate. (2S,3R)-3-Hydroxybutane-1,2,3-tricarboxylate <=> (Z)-But-2-ene-1,2,3-tricarboxylate + H2O (R04425, EC 4.2.1.99). Catalysed by aconitate hydratase A / 2-methylisocitrate dehydratase: acnA.
5. (2S,3R)-3-Hydroxybutane-1,2,3-tricarboxylate <=> Succinate. Reaction R00409. No gene is listed for this step.
6. Succinate <=> Fumarate. Reaction R02164 (sdhA, sdhB, sdhC, sdhD), as in step 11 of module M00376.
7. Fumarate <=> (S)-Malate. Reaction R01082 (ttdA, fumC), as in step 12 of module M00376.
8. (S)-Malate <=> Oxaloacetate. Reaction R00342 (mdh), as in step 7 of module M00346. Alternatively: (S)-Malate + Quinone <=> Oxaloacetate + Hydroquinone (R00361, EC 1.1.5.4). Catalysed by malate dehydrogenase (quinone): Maq22A_1p30035.

Semi-phosphorylative Entner-Doudoroff pathway, gluconate => glycerate-3P (module M00308, partly present):
1. D-Gluconic acid <=> 2-Dehydro-3-deoxy-D-gluconate. Reaction R01538. No gene is listed for this step.
2. 2-Dehydro-3-deoxy-D-gluconate <=> 2-Dehydro-3-deoxy-6-phospho-D-gluconate. ATP + 2-Dehydro-3-deoxy-D-gluconate <=> ADP + 2-Dehydro-3-deoxy-6-phospho-D-gluconate (R01541, EC 2.7.1.45). Catalysed by 2-dehydro-3-deoxygluconokinase: rbsK (Maq22A_c12045).
3. 2-Dehydro-3-deoxy-6-phospho-D-gluconate <=> D-Glyceraldehyde 3-phosphate + Pyruvate (R05605, EC 4.1.2.14). Catalysed by 2-dehydro-3-deoxyphosphogluconate aldolase / (4S)-4-hydroxy-2-oxoglutarate aldolase: eda (Maq22A_c12040).
4. D-Glyceraldehyde 3-phosphate <=> 3-Phospho-D-glyceroyl phosphate. Reaction R01061 (gapA), as in step 3 of module M00165.
5. 3-Phospho-D-glyceroyl phosphate <=> 3-Phospho-D-glycerate. Reaction R01512 (pgk), as in step 2 of module M00165.

Nicotinate degradation, nicotinate => fumarate (module M00622, partly present):
1. Nicotinate <=> 6-Hydroxynicotinate. Nicotinate + H2O + 2 Ferricytochrome <=> 6-Hydroxynicotinate + 2 Ferrocytochrome + 2 H+ (R09473, EC 1.17.2.1). Catalysed by nicotinate dehydrogenase subunit A: coxS (Maq22A_1p38300), coxS (Maq22A_c03045); nicotinate dehydrogenase subunit B: coxL (Maq22A_1p31265), coxL (Maq22A_c03040).
2. 6-Hydroxynicotinate <=> 2,5-Dihydroxypyridine. Reaction R08764. No gene is listed for this step.
3. 2,5-Dihydroxypyridine <=> N-Formylmaleamic acid. Reaction R09125. No gene is listed for this step.
4. N-Formylmaleamic acid <=> Maleamate. Reaction R09126. No gene is listed for this step.
5. Maleamate <=> Maleic acid. Maleic acid + Ammonia <=> Maleamate + H2O (R03540, EC 3.5.1.107). Catalysed by maleamate amidohydrolase: Maq22A_2p41510.
6. Maleic acid <=> Fumarate (R01087, EC 5.2.1.1). Catalysed by maleate isomerase: Maq22A_1p34105, Maq22A_c00990.

Dimethylsulfoniopropionate (DMSP) degradation, demethylation pathway, DMSP => methanethiol (module M00990, partly present):
1. S,S-Dimethyl-beta-propiothetin <=> 3-(Methylthio)propanoate. Reaction R10333. No gene is listed for this step.
2. 3-(Methylthio)propanoate <=> 3-(Methylthio)propanoyl-CoA. ATP + 3-(Methylthio)propanoate + CoA <=> AMP + Diphosphate + 3-(Methylthio)propanoyl-CoA (R10820, EC 6.2.1.44). Catalysed by 3-(methylthio)propionyl---CoA ligase: caiC (Maq22A_1p33725), caiC (Maq22A_c14765).
3. 3-(Methylthio)propanoyl-CoA <=> 3-(Methylthio)acryloyl-CoA. 3-(Methylthio)propanoyl-CoA + Acceptor <=> 3-(Methylthio)acryloyl-CoA + Reduced acceptor (R11130, EC 1.3.99.41). Catalysed by 3-(methylsulfanyl)propanoyl-CoA dehydrogenase: caiA (Maq22A_c08210), caiA (Maq22A_c09790).
4. 3-(Methylthio)acryloyl-CoA <=> Methanethiol + Acetaldehyde. 3-(Methylthio)acryloyl-CoA + 2 H2O <=> Acetaldehyde + Methanethiol + CoA + CO2 (R10936, EC 4.2.1.155). Catalysed by (methylthio)acryloyl-CoA hydratase: caiD (Maq22A_c00770).

Catechol ortho-cleavage, catechol => 3-oxoadipate (module M00568, partly present):
1. Catechol <=> cis,cis-Muconate. Catechol + Oxygen <=> cis,cis-Muconate (R00817, EC 1.13.11.1). Catalysed by catechol 1,2-dioxygenase: pcaH (Maq22A_c05890).
2. cis,cis-Muconate <=> (S)-5-Oxo-2,5-dihydrofuran-2-acetate. Reaction R06989. No gene is listed for this step.
3. (S)-5-Oxo-2,5-dihydrofuran-2-acetate <=> 2-Oxo-2,3-dihydrofuran-5-acetate. Reaction R06990. No gene is listed for this step.
4. 2-Oxo-2,3-dihydrofuran-5-acetate <=> 3-Oxoadipate. 2-Oxo-2,3-dihydrofuran-5-acetate + H2O <=> 3-Oxoadipate (R02991, EC 3.1.1.24). Catalysed by 3-oxoadipate enol-lactonase / 4-carboxymuconolactone decarboxylase: mhpC (Maq22A_c03900).

Further reactions:
* Crotonoyl-CoA <=> (S)-3-Hydroxybutanoyl-CoA. (S)-3-Hydroxybutanoyl-CoA <=> Crotonoyl-CoA + H2O (R03026, EC 4.2.1.17). Catalysed by enoyl-CoA hydratase: caiD; 3-hydroxyacyl-CoA dehydrogenase / enoyl-CoA hydratase / 3-hydroxybutyryl-CoA epimerase: fadB.
* (S)-3-Hydroxybutanoyl-CoA <=> Acetoacetyl-CoA. (S)-3-Hydroxybutanoyl-CoA + NAD+ <=> Acetoacetyl-CoA + NADH + H+ (R01975, EC 1.1.1.35). Catalysed by 3-hydroxyacyl-CoA dehydrogenase / enoyl-CoA hydratase / 3-hydroxybutyryl-CoA epimerase: fadB; 3-hydroxyacyl-CoA dehydrogenase: fadB (Maq22A_1p33105).
* Catechol <=> 2-Hydroxymuconate semialdehyde. Catechol + Oxygen <=> 2-Hydroxymuconate semialdehyde (R00816, EC 1.13.11.2). Catalysed by catechol 2,3-dioxygenase: Maq22A_c27670.
* 2-Hydroxymuconate <=> gamma-Oxalocrotonate (R03966, EC 5.3.2.6). Catalysed by 4-oxalocrotonate tautomerase: Maq22A_c20520.
* 2-Hydroxy-2,4-pentadienoate <=> 4-Hydroxy-2-oxopentanoate. 2-Hydroxy-2,4-pentadienoate + H2O <=> 4-Hydroxy-2-oxopentanoate (R02601, EC 4.2.1.80). Catalysed by 2-keto-4-pentenoate hydratase: Maq22A_c22475, Maq22A_c22595.
